AGORA2 Escherichia coli 93 001: Purine synthesis
Organism: Escherichia coli 93 001
13 reactions and 13 genes.

1. adenylsuccinate lyase, EC 4.3.2.2
   N6-(1,2-Dicarboxyethyl)-AMP ⇌ AMP + Fumarate  (cytosol)
   Genes: (WP_000423729.1 or EC93001_RS09575) or (EC93001_RS09575 or WP_000423729.1)

2. adenylosuccinate lyase, EC 4.3.2.2
   (S)-2-[5-Amino-1-(5-phospho-D-ribosyl)imidazole-4-carboxamido]succinate ⇌ 5-Amino-1-(5-Phospho-D-ribosyl)imidazole-4-carboxamide + Fumarate  (cytosol)
   Genes: (WP_000423729.1 or EC93001_RS09575) or (EC93001_RS09575 or WP_000423729.1)

3. Phosphoribosylaminoimidazolecarboxamide Formyltransferase, EC 2.1.2.3
   10-Formyltetrahydrofolate + 5-Amino-1-(5-Phospho-D-ribosyl)imidazole-4-carboxamide ⇌ 5-Formamido-1-(5-phospho-D-ribosyl)imidazole-4-carboxamide + 5,6,7,8-Tetrahydrofolate  (cytosol)
   Genes: 1005481.3.4983_12.peg

4. IMP Cyclohydrolase, EC 2.1.2.3, 3.5.4.10
   H2O + IMP ⇌ 5-Formamido-1-(5-phospho-D-ribosyl)imidazole-4-carboxamide  (cytosol)
   Genes: 1005481.3.4983_12.peg

5. Glutamine Phosphoribosyldiphosphate Amidotransferase, EC 2.4.2.14
   L-glutamine + H2O + 5-Phospho-alpha-D-ribose 1-diphosphate → L-glutamate + Diphosphate + 5-Phospho-beta-D-ribosylamine  (cytosol)
   Genes: 1005481.3.3175.peg

6. phosphoribosylglycinamide synthetase, EC 6.3.4.13
   ATP + Glycine + 5-Phospho-beta-D-ribosylamine → ADP + N1-(5-Phospho-D-ribosyl)glycinamide + H+ + phosphate  (cytosol)
   Genes: 1005481.3.4982.peg

7. phosphoribosylglycinamide formyltransferase, irreversible, EC 2.1.2.2
   10-Formyltetrahydrofolate + N1-(5-Phospho-D-ribosyl)glycinamide → N2-Formyl-N1-(5-phospho-D-ribosyl)glycinamide + H+ + 5,6,7,8-Tetrahydrofolate  (cytosol)
   Genes: 1005481.3.3376_3.peg

8. Phosphoribosylformylglycinamidine Synthase, EC 6.3.5.3
   ATP + N2-Formyl-N1-(5-phospho-D-ribosyl)glycinamide + L-glutamine + H2O → ADP + 2-(Formamido)-N1-(5-phospho-D-ribosyl)acetamidine + L-glutamate + H+ + phosphate  (cytosol)
   Genes: 1005481.3.3442_5_6.peg or 1005481.3.3442_5_6.peg

9. phosphoribosylaminoimidazole synthase, EC 6.3.3.1
   ATP + 2-(Formamido)-N1-(5-phospho-D-ribosyl)acetamidine → ADP + 5-amino-1-(5-phospho-D-ribosyl)imidazole + 2 H+ + phosphate  (cytosol)
   Genes: 1005481.3.3375_8.peg

10. Phosphoribosylaminoimidazole carboxylase, EC 4.1.1.21
   5-amino-1-(5-phospho-D-ribosyl)imidazole + ATP + Bicarbonate → 5-amino-1-(5-phospho-D-ribosyl)imidazole-4-carboxylate + ADP + H+ + phosphate  (cytosol)
   Genes: 1005481.3.820_15.peg

11. phosphoribosylaminoimidazolesuccinocarboxamide synthase, EC 6.3.2.6
   5-amino-1-(5-phospho-D-ribosyl)imidazole-4-carboxylate + L-aspartate + ATP → (S)-2-[5-Amino-1-(5-phospho-D-ribosyl)imidazole-4-carboxamido]succinate + ADP + H+ + phosphate  (cytosol)
   Genes: 1005481.3.3351_10.peg

12. GAR transformylase-T, EC 2.1.2.-
   ATP + Formate + N1-(5-Phospho-D-ribosyl)glycinamide → ADP + N2-Formyl-N1-(5-phospho-D-ribosyl)glycinamide + H+ + phosphate  (cytosol)
   Genes: WP_000173471.1 or EC93001_RS14315

13. Insosine Kinase, EC 2.7.1.73
   ATP + Inosine → ADP + H+ + IMP  (cytosol)
   Genes: EC93001_RS04035